One subsystem of Mus musculus (SchroederLabWSU/ecMMU1868-TPS), a genome-scale metabolic model of Mus musculus: 151 reactions and 78 genes.

- Ethanol + NAD+ → Acetaldehyde + H+ + NADH in the cytoplasm. Alcohol dehydrogenase (ethanol) (EC 1.1.1.1, 1.1.1.71), encoded by Adh1.
- Acetaldehyde + H2O + NAD+ → Acetate + 2 H+ + NADH in the cytoplasm. Aldehyde dehydrogenase (acetaldehyde, NAD) (EC 1.2.1.3, 1.2.1.5), encoded by Aldh3a1.
- Acetate + ATP + CoA → Acetyl Coenzyme A + AMP + Diphosphate in the cytoplasm. Acetyl-CoA synthetase (EC 6.2.1.1), encoded by Aacs.
- Acetate + ATP + CoA → Acetyl Coenzyme A + AMP + Diphosphate in the cytoplasm. Acetyl-CoA synthetase (EC 6.2.1.1), encoded by Acss2.
- Acetaldehyde + H2O + NAD+ → Acetate + 2 H+ + NADH in the cytoplasm. Aldehyde dehydrogenase (acetaldehyde, NAD) (EC 1.2.1.3, 1.2.1.5), encoded by Aldh1a3.
- Acetaldehyde + H2O + NAD+ → Acetate + 2 H+ + NADH in the cytoplasm. Aldehyde dehydrogenase (acetaldehyde, NAD) (EC 1.2.1.3, 1.2.1.5), encoded by Aldh1b1.
- Acetaldehyde + H2O + NAD+ → Acetate + 2 H+ + NADH in the cytoplasm. Aldehyde dehydrogenase (acetaldehyde, NAD) (EC 1.2.1.3, 1.2.1.5), encoded by Aldh7a1.
- Acetaldehyde + H2O + NAD+ → Acetate + 2 H+ + NADH in the cytoplasm. Aldehyde dehydrogenase (acetaldehyde, NAD) (EC 1.2.1.3, 1.2.1.5), encoded by Aldh1a2.
- Acetaldehyde + H2O + NAD+ → Acetate + 2 H+ + NADH in the cytoplasm. Aldehyde dehydrogenase (acetaldehyde, NAD) (EC 1.2.1.3, 1.2.1.5), encoded by Aldh3a2.
- Acetaldehyde + H2O + NAD+ → Acetate + 2 H+ + NADH in the cytoplasm. Aldehyde dehydrogenase (acetaldehyde, NAD) (EC 1.2.1.3, 1.2.1.5), encoded by Aldh3b3.
- Acetaldehyde + H2O + NAD+ → Acetate + 2 H+ + NADH in the cytoplasm. Aldehyde dehydrogenase (acetaldehyde, NAD) (EC 1.2.1.3, 1.2.1.5), encoded by Aldh3b2.
- Acetaldehyde + H2O + NAD+ → Acetate + 2 H+ + NADH in the cytoplasm. Aldehyde dehydrogenase (acetaldehyde, NAD) (EC 1.2.1.3, 1.2.1.5), encoded by Aldh3b1.
- Acetaldehyde + H2O + NAD+ → Acetate + 2 H+ + NADH in the cytoplasm. Aldehyde dehydrogenase (acetaldehyde, NAD) (EC 1.2.1.3, 1.2.1.5), encoded by Aldh1a1.
- Acetaldehyde + H2O + NAD+ → Acetate + 2 H+ + NADH in the cytoplasm. Aldehyde dehydrogenase (acetaldehyde, NAD) (EC 1.2.1.3, 1.2.1.5), encoded by Aldh9a1.
- Acetaldehyde + H2O + NADP+ → Acetate + 2 H+ + NADPH in the cytoplasm. Aldehyde dehydrogenase (acetaldehyde, NADP) (EC 1.2.1.-, 1.2.1.4, 1.2.1.5), encoded by Aldh9a1.
- Acetaldehyde + H2O + NADP+ → Acetate + 2 H+ + NADPH in the cytoplasm. Aldehyde dehydrogenase (acetaldehyde, NADP) (EC 1.2.1.-, 1.2.1.4, 1.2.1.5), encoded by Aldh3b1.
- Acetaldehyde + H2O + NADP+ → Acetate + 2 H+ + NADPH in the cytoplasm. Aldehyde dehydrogenase (acetaldehyde, NADP) (EC 1.2.1.-, 1.2.1.4, 1.2.1.5), encoded by Aldh3a1.
- Acetaldehyde + H2O + NADP+ → Acetate + 2 H+ + NADPH in the cytoplasm. Aldehyde dehydrogenase (acetaldehyde, NADP) (EC 1.2.1.-, 1.2.1.4, 1.2.1.5), encoded by Aldh1a2.
- Acetaldehyde + H2O + NADP+ → Acetate + 2 H+ + NADPH in the cytoplasm. Aldehyde dehydrogenase (acetaldehyde, NADP) (EC 1.2.1.-, 1.2.1.4, 1.2.1.5), encoded by Aldh3b3.
- Acetaldehyde + H2O + NADP+ → Acetate + 2 H+ + NADPH in the cytoplasm. Aldehyde dehydrogenase (acetaldehyde, NADP) (EC 1.2.1.-, 1.2.1.4, 1.2.1.5), encoded by Aldh3b2.
- Acetaldehyde + H2O + NADP+ → Acetate + 2 H+ + NADPH in the cytoplasm. Aldehyde dehydrogenase (acetaldehyde, NADP) (EC 1.2.1.-, 1.2.1.4, 1.2.1.5), encoded by Aldh3a2.
- Acetaldehyde + H2O + NADP+ → Acetate + 2 H+ + NADPH in the cytoplasm. Aldehyde dehydrogenase (acetaldehyde, NADP) (EC 1.2.1.-, 1.2.1.4, 1.2.1.5), encoded by Aldh1b1.
- Ethanol + NAD+ → Acetaldehyde + H+ + NADH in the cytoplasm. Alcohol dehydrogenase (ethanol) (EC 1.1.1.1, 1.1.1.71), encoded by Adhfe1.
- Ethanol + NAD+ → Acetaldehyde + H+ + NADH in the cytoplasm. Alcohol dehydrogenase (ethanol) (EC 1.1.1.1, 1.1.1.71), encoded by Adh4.
- Ethanol + NAD+ → Acetaldehyde + H+ + NADH in the cytoplasm. Alcohol dehydrogenase (ethanol) (EC 1.1.1.1, 1.1.1.71), encoded by Adh6b.
- Ethanol + NAD+ → Acetaldehyde + H+ + NADH in the cytoplasm. Alcohol dehydrogenase (ethanol) (EC 1.1.1.1, 1.1.1.71), encoded by Ptgr3.
- Ethanol + NAD+ → Acetaldehyde + H+ + NADH in the cytoplasm. Alcohol dehydrogenase (ethanol) (EC 1.1.1.1, 1.1.1.71), encoded by Adh5.
- Ethanol + NAD+ → Acetaldehyde + H+ + NADH in the cytoplasm. Alcohol dehydrogenase (ethanol) (EC 1.1.1.1, 1.1.1.71), encoded by Adh7.
- Ethanol + NADP+ → Acetaldehyde + H+ + NADPH in the cytoplasm. Alcohol dehydrogenase (ethanol, NADP) (EC 1.1.1.1, 1.1.1.184, 1.1.1.2, 1.1.1.21, 1.1.1.71), encoded by Akr1a1.
- Acetaldehyde + H2O + NAD+ → Acetate + 2 H+ + NADH in the mitochondrion. Aldehyde dehydrogenase  acetylaldehyde  NAD   mitochondrial (EC 1.2.1.3, 1.2.1.5), encoded by Aldh1b1.
- Acetate + ATP + CoA → Acetyl Coenzyme A + AMP + Diphosphate in the mitochondrion. Acetyl CoA synthetase (EC 6.2.1.1), encoded by Acss1.
- Acetaldehyde + H2O + NAD+ → Acetate + 2 H+ + NADH in the mitochondrion. Aldehyde dehydrogenase  acetylaldehyde  NAD   mitochondrial (EC 1.2.1.3, 1.2.1.5), encoded by Aldh2.
- Ethanol + Hydrogen Peroxide → Acetaldehyde + 2 H2O in the peroxisome. Catalase A, peroxisomal (ethanol) (EC 1.11.1.6), encoded by Cat.
- Ethanol + H+ + NADPH + Oxygen → Acetaldehyde + 2 H2O + NADP+ in the cytoplasm. Ethanol monooxygenase, encoded by Cyp2e1.
- FAD [mitochondrion] + Glycerol 3-Phosphate [cytoplasm] → Dihydroxyacetone Phosphate [cytoplasm] + FADH2 [mitochondrion]. Glycerol-3-phosphate dehydrogenase (FAD), mitochondrial (EC 1.1.99.5), encoded by Gpd2.
- Dihydroxyacetone Phosphate + Glyceraldehyde 3-Phosphate → D-Fructose 1,6-Bisphosphate in the cytoplasm. Fructose-bisphosphate aldolase (reversible) (EC 4.1.2.13), encoded by Aldoa.
- D-Fructose 1,6-Bisphosphate → Dihydroxyacetone Phosphate + Glyceraldehyde 3-Phosphate in the cytoplasm. Fructose-bisphosphate aldolase (EC 4.1.2.13), encoded by Aldoa.
- Dihydroxyacetone Phosphate + Glyceraldehyde 3-Phosphate → D-Fructose 1,6-Bisphosphate in the cytoplasm. Fructose-bisphosphate aldolase (reversible) (EC 4.1.2.13), encoded by Aldoc.
- D-Fructose 1,6-Bisphosphate → Dihydroxyacetone Phosphate + Glyceraldehyde 3-Phosphate in the cytoplasm. Fructose-bisphosphate aldolase (EC 4.1.2.13), encoded by Aldoc.
- Dihydroxyacetone Phosphate + Glyceraldehyde 3-Phosphate → D-Fructose 1,6-Bisphosphate in the cytoplasm. Fructose-bisphosphate aldolase (reversible) (EC 4.1.2.13), encoded by Aldob.
- D-Fructose 1,6-Bisphosphate → Dihydroxyacetone Phosphate + Glyceraldehyde 3-Phosphate in the cytoplasm. Fructose-bisphosphate aldolase (EC 4.1.2.13), encoded by Aldob.
- Dihydroxyacetone Phosphate → Glyceraldehyde 3-Phosphate in the cytoplasm. Triose-phosphate isomerase (EC 5.3.1.1), encoded by Tpi1.
- Glyceraldehyde 3-Phosphate + NAD+ + Orthophosphate → 3-Phospho-D-Glyceroyl Phosphate + H+ + NADH in the cytoplasm. Glyceraldehyde-3-phosphate dehydrogenase (EC 1.2.1.12, 1.2.1.59), encoded by Gapdh.
- 3-Phospho-D-Glyceroyl Phosphate + H2O → 3-Phospho-D-Glycerate + H+ + Orthophosphate in the cytoplasm. Acylphosphatase (EC 3.6.1.7), encoded by Rwdd2a.
- 3-Phospho-D-Glycerate + ATP → 3-Phospho-D-Glyceroyl Phosphate + ADP in the cytoplasm. Phosphoglycerate kinase (EC 2.7.2.3), encoded by Pgk1.
- 3-Phospho-D-Glyceroyl Phosphate + H2O → 3-Phospho-D-Glycerate + H+ + Orthophosphate in the cytoplasm. Acylphosphatase (EC 3.6.1.7), encoded by Acyp2.
- 3-Phospho-D-Glycerate + ATP → 3-Phospho-D-Glyceroyl Phosphate + ADP in the cytoplasm. Phosphoglycerate kinase (EC 2.7.2.3), encoded by Mia3.
- 3-Phospho-D-Glyceroyl Phosphate + H2O → 3-Phospho-D-Glycerate + H+ + Orthophosphate in the cytoplasm. Acylphosphatase (EC 3.6.1.7), encoded by Acyp1.
- 3-Phospho-D-Glycerate + ATP → 3-Phospho-D-Glyceroyl Phosphate + ADP in the cytoplasm. Phosphoglycerate kinase (EC 2.7.2.3), encoded by Pgk2.
- 3-Phospho-D-Glyceroyl Phosphate → 2,3-Bisphosphonato-D-Glycerate + H+ in the cytoplasm. Diphosphoglyceromutase (EC 5.4.2.4), encoded by Bpgm.
- 2,3-Bisphosphonato-D-Glycerate + H+ → 3-Phospho-D-Glyceroyl Phosphate in the cytoplasm. Diphosphoglyceromutase (reversible) (EC 5.4.2.4), encoded by Bpgm.
- 3-Phospho-D-Glyceroyl Phosphate → 2,3-Bisphosphonato-D-Glycerate + H+ in the cytoplasm. Diphosphoglyceromutase (EC 5.4.2.4), encoded by Pgam1.
- 2,3-Bisphosphonato-D-Glycerate + H+ → 3-Phospho-D-Glyceroyl Phosphate in the cytoplasm. Diphosphoglyceromutase (reversible) (EC 5.4.2.4), encoded by Pgam1.
- 3-Phospho-D-Glyceroyl Phosphate → 2,3-Bisphosphonato-D-Glycerate + H+ in the cytoplasm. Diphosphoglyceromutase (EC 5.4.2.4), encoded by Pgam2.
- 2,3-Bisphosphonato-D-Glycerate + H+ → 3-Phospho-D-Glyceroyl Phosphate in the cytoplasm. Diphosphoglyceromutase (reversible) (EC 5.4.2.4), encoded by Pgam2.
- 3-Phospho-D-Glyceroyl Phosphate + H+ + NADH → Glyceraldehyde 3-Phosphate + NAD+ + Orthophosphate in the cytoplasm. Glyceraldehyde-3-phosphate dehydrogenase (reversible) (EC 1.2.1.12, 1.2.1.59), encoded by Gapdh.
- Glyceraldehyde 3-Phosphate + NAD+ + Orthophosphate → 3-Phospho-D-Glyceroyl Phosphate + H+ + NADH in the cytoplasm. Glyceraldehyde-3-phosphate dehydrogenase (EC 1.2.1.12, 1.2.1.59), encoded by Gapdh-ps15.
- 3-Phospho-D-Glyceroyl Phosphate + H+ + NADH → Glyceraldehyde 3-Phosphate + NAD+ + Orthophosphate in the cytoplasm. Glyceraldehyde-3-phosphate dehydrogenase (reversible) (EC 1.2.1.12, 1.2.1.59), encoded by Gapdh-ps15.
- Glyceraldehyde 3-Phosphate + NAD+ + Orthophosphate → 3-Phospho-D-Glyceroyl Phosphate + H+ + NADH in the cytoplasm. Glyceraldehyde-3-phosphate dehydrogenase (EC 1.2.1.12, 1.2.1.59), encoded by Gapdhs.
- 3-Phospho-D-Glyceroyl Phosphate + H+ + NADH → Glyceraldehyde 3-Phosphate + NAD+ + Orthophosphate in the cytoplasm. Glyceraldehyde-3-phosphate dehydrogenase (reversible) (EC 1.2.1.12, 1.2.1.59), encoded by Gapdhs.
- Glyceraldehyde 3-Phosphate → Dihydroxyacetone Phosphate in the cytoplasm. Triose-phosphate isomerase (reversible) (EC 5.3.1.1), encoded by Tpi1.
- 3-Phospho-D-Glyceroyl Phosphate + ADP → 3-Phospho-D-Glycerate + ATP in the cytoplasm. Phosphoglycerate kinase (reversible) (EC 2.7.2.3), encoded by Pgk1.
- 3-Phospho-D-Glycerate → 2-Phospho-D-Glycerate in the cytoplasm. Phosphoglycerate mutase (reversible) (EC 5.4.2.1, 5.4.2.11, 5.4.2.12), encoded by Bpgm.
- 2-Phospho-D-Glycerate → H2O + Phosphoenolpyruvate in the cytoplasm. Enolase (EC 4.2.1.11), encoded by Eno1b.
- Deoxyguanosine-5'-Diphosphate + H+ + Phosphoenolpyruvate → Deoxyguanosine-5'-Triphosphate + Pyruvate in the cytoplasm. DGTP:pyruvate 2-O-phosphotransferase, cytosol (EC 2.7.1.40), encoded by Pklr.
- H+ + NADH + Pyruvate → (S)-Lactate + NAD+ in the cytoplasm. L-lactate dehydrogenase (reversible) (EC 1.1.1.27), encoded by Ldhb and Ldha.
- (S)-Lactate + NAD+ → H+ + NADH + Pyruvate in the cytoplasm. L-lactate dehydrogenase (EC 1.1.1.27), encoded by Ldhb and Ldha.
- H+ + NADH + Pyruvate → (S)-Lactate + NAD+ in the cytoplasm. L-lactate dehydrogenase (reversible) (EC 1.1.1.27), encoded by Ldhal6b.
- (S)-Lactate + NAD+ → H+ + NADH + Pyruvate in the cytoplasm. L-lactate dehydrogenase (EC 1.1.1.27), encoded by Ldhal6b.
- H+ + NADH + Pyruvate → (S)-Lactate + NAD+ in the cytoplasm. L-lactate dehydrogenase (reversible) (EC 1.1.1.27), encoded by Ldha.
- (S)-Lactate + NAD+ → H+ + NADH + Pyruvate in the cytoplasm. L-lactate dehydrogenase (EC 1.1.1.27), encoded by Ldha.
- H+ + NADH + Pyruvate → (S)-Lactate + NAD+ in the cytoplasm. L-lactate dehydrogenase (reversible) (EC 1.1.1.27), encoded by Ldhb.
- (S)-Lactate + NAD+ → H+ + NADH + Pyruvate in the cytoplasm. L-lactate dehydrogenase (EC 1.1.1.27), encoded by Ldhb.
- H+ + NADH + Pyruvate → (S)-Lactate + NAD+ in the cytoplasm. L-lactate dehydrogenase (reversible) (EC 1.1.1.27), encoded by Ldhc.
- (S)-Lactate + NAD+ → H+ + NADH + Pyruvate in the cytoplasm. L-lactate dehydrogenase (EC 1.1.1.27), encoded by Ldhc.
- H+ + NADH + Pyruvate → (S)-Lactate + NAD+ in the cytoplasm. L-lactate dehydrogenase (reversible) (EC 1.1.1.27), encoded by Uevld.
- (S)-Lactate + NAD+ → H+ + NADH + Pyruvate in the cytoplasm. L-lactate dehydrogenase (EC 1.1.1.27), encoded by Uevld.
- H2O + Phosphoenolpyruvate → 2-Phospho-D-Glycerate in the cytoplasm. Enolase (reversible) (EC 4.2.1.11), encoded by Eno1b.
- 2-Phospho-D-Glycerate → H2O + Phosphoenolpyruvate in the cytoplasm. Enolase (EC 4.2.1.11), encoded by Eno1.
- H2O + Phosphoenolpyruvate → 2-Phospho-D-Glycerate in the cytoplasm. Enolase (reversible) (EC 4.2.1.11), encoded by Eno1.
- 2-Phospho-D-Glycerate → H2O + Phosphoenolpyruvate in the cytoplasm. Enolase (EC 4.2.1.11), encoded by Eno3.
- H2O + Phosphoenolpyruvate → 2-Phospho-D-Glycerate in the cytoplasm. Enolase (reversible) (EC 4.2.1.11), encoded by Eno3.
- 2-Phospho-D-Glycerate → H2O + Phosphoenolpyruvate in the cytoplasm. Enolase (EC 4.2.1.11), encoded by Eno2.
- H2O + Phosphoenolpyruvate → 2-Phospho-D-Glycerate in the cytoplasm. Enolase (reversible) (EC 4.2.1.11), encoded by Eno2.
- 2-Phospho-D-Glycerate → 3-Phospho-D-Glycerate in the cytoplasm. Phosphoglycerate mutase (EC 5.4.2.1, 5.4.2.11, 5.4.2.12), encoded by Bpgm.
- 3-Phospho-D-Glycerate → 2-Phospho-D-Glycerate in the cytoplasm. Phosphoglycerate mutase (reversible) (EC 5.4.2.1, 5.4.2.11, 5.4.2.12), encoded by Pgam1.
- 2-Phospho-D-Glycerate → 3-Phospho-D-Glycerate in the cytoplasm. Phosphoglycerate mutase (EC 5.4.2.1, 5.4.2.11, 5.4.2.12), encoded by Pgam1.
- 3-Phospho-D-Glycerate → 2-Phospho-D-Glycerate in the cytoplasm. Phosphoglycerate mutase (reversible) (EC 5.4.2.1, 5.4.2.11, 5.4.2.12), encoded by Pgam2.
- 2-Phospho-D-Glycerate → 3-Phospho-D-Glycerate in the cytoplasm. Phosphoglycerate mutase (EC 5.4.2.1, 5.4.2.11, 5.4.2.12), encoded by Pgam2.
- H+ + Phosphoenolpyruvate + Uridine Diphosphate → Pyruvate + Uridine-5'-TrIphosphate in the cytoplasm. Pyruvate kinase(2) (EC 2.7.1.40), encoded by Pklr.
- GDP + H+ + Phosphoenolpyruvate → GTP + Pyruvate in the cytoplasm. Pyruvate kinase(3) (EC 2.7.1.40), encoded by Pklr.
- GTP + Oxaloacetate → CO2 + GDP + Phosphoenolpyruvate in the cytoplasm. Phosphoenolpyruvate carboxykinase (GTP) (EC 4.1.1.32), encoded by Pck1.
- Cytidine-5'-DIphosphate + H+ + Phosphoenolpyruvate → Cytidine-5'-Triphosphate + Pyruvate in the cytoplasm. Pyruvate kinase(4) (EC 2.7.1.40), encoded by Pklr.
- ADP + H+ + Phosphoenolpyruvate → ATP + Pyruvate in the cytoplasm. Pyruvate kinase (EC 2.7.1.40), encoded by Pkm.
- ADP + H+ + Phosphoenolpyruvate → ATP + Pyruvate in the cytoplasm. Pyruvate kinase (EC 2.7.1.40), encoded by Pklr.
- Deoxyadenosine Diphosphate + H+ + Phosphoenolpyruvate → Deoxyadenosine Triphosphate + Pyruvate in the cytoplasm. DATP:pyruvate O2-phosphotransferase Purine metabolism EC:2.7.1.40, encoded by Pklr.
- Deoxyadenosine Triphosphate + D-Glucose → Deoxyadenosine Diphosphate + D-Glucose 6-Phosphate + H+ in the cytoplasm. Glycolysis / Glyconeogenesis EC:2.7.1.1 (EC 2.7.1.2), encoded by Gck.
- D-Glucose 6-Phosphate → Beta-D-Glucose-6-Phosphate in the cytoplasm. Alpha-D-Glucose 6-Phosphate Ketol-Isomerase (reversible), encoded by Gpi1.
- Beta-D-Glucose-6-Phosphate → D-Glucose 6-Phosphate in the cytoplasm. Alpha-D-Glucose 6-Phosphate Ketol-Isomerase, encoded by Gpi1.
- D-Glucose 6-Phosphate → D-Fructose 6-Phosphate in the cytoplasm. Glucose-6-phosphate isomerase (EC 5.3.1.9), encoded by Gpi1.
- D-Fructose 6-Phosphate → Beta-D-Glucose-6-Phosphate in the cytoplasm. Beta-D-Glucose 6-Phosphate Ketol-Isomerase (reversible), encoded by Gpi1.
- Beta-D-Glucose-6-Phosphate → D-Fructose 6-Phosphate in the cytoplasm. Beta-D-Glucose 6-Phosphate Ketol-Isomerase, encoded by Gpi1.
- ATP + D-Fructose 6-Phosphate → ADP + D-Fructose 1,6-Bisphosphate + H+ in the cytoplasm. Phosphofructokinase (EC 2.7.1.11), encoded by Pfkp.
- D-Fructose 1,6-Bisphosphate + H2O → D-Fructose 6-Phosphate + Orthophosphate in the cytoplasm. Fructose-bisphosphatase (EC 3.1.3.11), encoded by Fbp1.
- ATP + D-Fructose 6-Phosphate → ADP + D-Fructose 1,6-Bisphosphate + H+ in the cytoplasm. Phosphofructokinase (EC 2.7.1.11), encoded by Pfkl.
- D-Fructose 1,6-Bisphosphate + H2O → D-Fructose 6-Phosphate + Orthophosphate in the cytoplasm. Fructose-bisphosphatase (EC 3.1.3.11), encoded by Fbp2.
- ATP + D-Fructose 6-Phosphate → ADP + D-Fructose 1,6-Bisphosphate + H+ in the cytoplasm. Phosphofructokinase (EC 2.7.1.11), encoded by Pfkp and Pfkl.
- ATP + D-Fructose 6-Phosphate → ADP + D-Fructose 1,6-Bisphosphate + H+ in the cytoplasm. Phosphofructokinase (EC 2.7.1.11), encoded by Pfkp and Pfkm.
- ATP + D-Fructose 6-Phosphate → ADP + D-Fructose 1,6-Bisphosphate + H+ in the cytoplasm. Phosphofructokinase (EC 2.7.1.11), encoded by Pfkm.
- ATP + D-Fructose 6-Phosphate → ADP + D-Fructose 1,6-Bisphosphate + H+ in the cytoplasm. Phosphofructokinase (EC 2.7.1.11), encoded by Pfkl and Pfkm.
- ATP + D-Fructose 6-Phosphate → ADP + D-Fructose 1,6-Bisphosphate + H+ in the cytoplasm. Phosphofructokinase (EC 2.7.1.11), encoded by Pfkm and Pfkl.
- D-Fructose 6-Phosphate → D-Glucose 6-Phosphate in the cytoplasm. Glucose-6-phosphate isomerase (reversible) (EC 5.3.1.9), encoded by Gpi1.
- D-Glucose 6-Phosphate → D-Glucose 1-Phosphate in the cytoplasm. Phosphoglucomutase (reversible) (EC 5.4.2.2, 5.4.2.5, 5.4.2.8), encoded by Pgm1.
- D-Glucose 1-Phosphate → D-Glucose 6-Phosphate in the cytoplasm. Phosphoglucomutase (EC 5.4.2.2, 5.4.2.5, 5.4.2.8), encoded by Pgm1.
- D-Glucose 6-Phosphate → D-Glucose 1-Phosphate in the cytoplasm. Phosphoglucomutase (reversible) (EC 5.4.2.2, 5.4.2.5, 5.4.2.8), encoded by Pgm2.
- D-Glucose 1-Phosphate → D-Glucose 6-Phosphate in the cytoplasm. Phosphoglucomutase (EC 5.4.2.2, 5.4.2.5, 5.4.2.8), encoded by Pgm2.
- Deoxyadenosine Triphosphate + D-Glucose → Deoxyadenosine Diphosphate + D-Glucose 6-Phosphate + H+ in the cytoplasm. Glycolysis / Glyconeogenesis EC:2.7.1.1 (EC 2.7.1.2), encoded by Hk1.
- Deoxyadenosine Triphosphate + D-Glucose → Deoxyadenosine Diphosphate + D-Glucose 6-Phosphate + H+ in the cytoplasm. Glycolysis / Glyconeogenesis EC:2.7.1.1 (EC 2.7.1.2), encoded by Hk2.
- Deoxyadenosine Triphosphate + D-Glucose → Deoxyadenosine Diphosphate + D-Glucose 6-Phosphate + H+ in the cytoplasm. Glycolysis / Glyconeogenesis EC:2.7.1.1 (EC 2.7.1.2), encoded by Hk3.
- 3-Phospho-D-Glyceroyl Phosphate + ADP → 3-Phospho-D-Glycerate + ATP in the cytoplasm. Phosphoglycerate kinase (reversible) (EC 2.7.2.3), encoded by Mia3.
- 3-Phospho-D-Glyceroyl Phosphate + ADP → 3-Phospho-D-Glycerate + ATP in the cytoplasm. Phosphoglycerate kinase (reversible) (EC 2.7.2.3), encoded by Pgk2.
- 2,3-Bisphosphonato-D-Glycerate + H2O → 3-Phospho-D-Glycerate + Orthophosphate in the cytoplasm. Diphosphoglycerate phosphatase, encoded by Bpgm.
- 2,3-Bisphosphonato-D-Glycerate + H2O → 3-Phospho-D-Glycerate + Orthophosphate in the cytoplasm. Diphosphoglycerate phosphatase, encoded by Pgam1.
- 2,3-Bisphosphonato-D-Glycerate + H2O → 3-Phospho-D-Glycerate + Orthophosphate in the cytoplasm. Diphosphoglycerate phosphatase, encoded by Pgam2.
- ATP + D-Glucose → ADP + D-Glucose 6-Phosphate + H+ in the cytoplasm. Hexokinase (D-glucose:ATP) (EC 2.7.1.1, 2.7.1.2), encoded by Hk1.
- ATP + D-Glucose → ADP + D-Glucose 6-Phosphate + H+ in the cytoplasm. Hexokinase (D-glucose:ATP) (EC 2.7.1.1, 2.7.1.2), encoded by Hkdc1.
- ATP + D-Glucose → ADP + D-Glucose 6-Phosphate + H+ in the cytoplasm. Hexokinase (D-glucose:ATP) (EC 2.7.1.1, 2.7.1.2), encoded by Gck.
- ATP + D-Glucose → ADP + D-Glucose 6-Phosphate + H+ in the cytoplasm. Hexokinase (D-glucose:ATP) (EC 2.7.1.1, 2.7.1.2), encoded by Hk2.
- ATP + D-Glucose → ADP + D-Glucose 6-Phosphate + H+ in the cytoplasm. Hexokinase (D-glucose:ATP) (EC 2.7.1.1, 2.7.1.2), encoded by Hk3.
- CoA + NAD+ + Pyruvate → Acetyl Coenzyme A + CO2 + NADH in the mitochondrion. Pyruvate dehydrogenase (EC 1.2.1.51, 1.2.4.1, 1.8.1.4, 2.3.1.12), encoded by Dld and Pdhx and Pdha2 and Pdhb and Dlat.
- CoA + NAD+ + Pyruvate → Acetyl Coenzyme A + CO2 + NADH in the mitochondrion. Pyruvate dehydrogenase (EC 1.2.1.51, 1.2.4.1, 1.8.1.4, 2.3.1.12), encoded by Dld and Pdhx and Pdha1 and Pdhb and Dlat.
- GTP + Oxaloacetate → CO2 + GDP + Phosphoenolpyruvate in the mitochondrion. Phosphoenolpyruvate carboxykinase (GTP) (EC 4.1.1.32), encoded by Pck2.
- GTP + Oxaloacetate → CO2 + GDP + Phosphoenolpyruvate in the mitochondrion. Phosphoenolpyruvate carboxykinase (GTP) (EC 4.1.1.32), encoded by Pck1.
- D-Glucose + Iinosine-5'-Triphosphate → D-Glucose 6-Phosphate + H+ + Inosine-5'-Diphosphate in the cytoplasm. Glycolysis / Glyconeogenesis EC:2.7.1.1, encoded by Gck.
- D-Glucose + Iinosine-5'-Triphosphate → D-Glucose 6-Phosphate + H+ + Inosine-5'-Diphosphate in the cytoplasm. Glycolysis / Glyconeogenesis EC:2.7.1.1, encoded by Hk1.
- D-Glucose + Iinosine-5'-Triphosphate → D-Glucose 6-Phosphate + H+ + Inosine-5'-Diphosphate in the cytoplasm. Glycolysis / Glyconeogenesis EC:2.7.1.1, encoded by Hk2.
- D-Glucose + Iinosine-5'-Triphosphate → D-Glucose 6-Phosphate + H+ + Inosine-5'-Diphosphate in the cytoplasm. Glycolysis / Glyconeogenesis EC:2.7.1.1, encoded by Hk3.
- Carbamoyl Phosphate + D-Glucose + H+ → CO2 + D-Glucose 6-Phosphate + Ammonium in the endoplasmic_reticulum. Carbamoyl phosphate phosphotransferase, endoplasmic reticulum, encoded by G6pc1.
- D-Glucose 6-Phosphate + H2O → D-Glucose + Orthophosphate in the endoplasmic_reticulum. Glucose-6-phosphate phosphatase, edoplasmic reticular (EC 3.1.3.58, 3.1.3.9), encoded by G6pc2.
- Carbamoyl Phosphate + D-Glucose + H+ → CO2 + D-Glucose 6-Phosphate + Ammonium in the endoplasmic_reticulum. Carbamoyl phosphate phosphotransferase, endoplasmic reticulum, encoded by G6pc2.
- D-Glucose 6-Phosphate + H2O → D-Glucose + Orthophosphate in the endoplasmic_reticulum. Glucose-6-phosphate phosphatase, edoplasmic reticular (EC 3.1.3.58, 3.1.3.9), encoded by G6pc1.
- Carbamoyl Phosphate + D-Glucose + H+ → CO2 + D-Glucose 6-Phosphate + Ammonium in the endoplasmic_reticulum. Carbamoyl phosphate phosphotransferase, endoplasmic reticulum, encoded by G6pc3.
- D-Glucose 6-Phosphate + H2O → D-Glucose + Orthophosphate in the endoplasmic_reticulum. Glucose-6-phosphate phosphatase, edoplasmic reticular (EC 3.1.3.58, 3.1.3.9), encoded by G6pc3.
- (S)-Lactate + NAD+ → H+ + NADH + Pyruvate in the peroxisome. (S)-Lactate:NAD+ oxidoreductase Glycolysis / Gluconeogenesis / Pyruvate metabolism EC:1.1.1.27, encoded by Ldhb.
- H+ + NADH + Pyruvate → (S)-Lactate + NAD+ in the peroxisome. (S)-Lactate:NAD+ oxidoreductase Glycolysis / Gluconeogenesis / Pyruvate metabolism EC:1.1.1.27 (reversible), encoded by Ldhb.
- (S)-Lactate + NAD+ → H+ + NADH + Pyruvate in the peroxisome. (S)-Lactate:NAD+ oxidoreductase Glycolysis / Gluconeogenesis / Pyruvate metabolism EC:1.1.1.27, encoded by Ldha.
- H+ + NADH + Pyruvate → (S)-Lactate + NAD+ in the peroxisome. (S)-Lactate:NAD+ oxidoreductase Glycolysis / Gluconeogenesis / Pyruvate metabolism EC:1.1.1.27 (reversible), encoded by Ldha.
- (S)-Lactate + NAD+ → H+ + NADH + Pyruvate in the peroxisome. (S)-Lactate:NAD+ oxidoreductase Glycolysis / Gluconeogenesis / Pyruvate metabolism EC:1.1.1.27, encoded by Ldhc.
- H+ + NADH + Pyruvate → (S)-Lactate + NAD+ in the peroxisome. (S)-Lactate:NAD+ oxidoreductase Glycolysis / Gluconeogenesis / Pyruvate metabolism EC:1.1.1.27 (reversible), encoded by Ldhc.
- Glycerol 3-Phosphate + NAD+ → Dihydroxyacetone Phosphate + H+ + NADH in the peroxisome. Sn-Glycerol-3-phosphate:NAD+ 2-oxidoreductase Glycerophospholipid metabolism EC:1.1.1.8 (EC 1.1.1.94), encoded by Gpd1.
- Dihydroxyacetone Phosphate + H+ + NADH → Glycerol 3-Phosphate + NAD+ in the peroxisome. Sn-Glycerol-3-phosphate:NAD+ 2-oxidoreductase Glycerophospholipid metabolism EC:1.1.1.8 (reversible) (EC 1.1.1.94), encoded by Gpd1.

Genes: Aacs, Acss2, Acss1, Rwdd2a, Acyp2, Acyp1, Pklr, Adh1, Adhfe1, Adh4, Adh6b, Ptgr3, Adh5, Adh7, Akr1a1, Aldh3a1, Aldh1a3, Aldh1b1, Aldh7a1, Aldh1a2, Aldh3a2, Aldh3b3, Aldh3b2, Aldh3b1, Aldh1a1, Aldh9a1, Aldh2, Cat, G6pc1, G6pc2, G6pc3, Bpgm, Pgam1, Pgam2, Eno1b, Eno1, Eno3, Eno2, Cyp2e1, Aldoa, Aldoc, Aldob, Fbp1, Fbp2, Gpd2, Gapdh, Gapdh-ps15, Gapdhs, Hk1, Hkdc1, Gck, Hk2, Hk3, Gpi1, Ldhb, Ldha, Ldhal6b, Ldhc, Uevld, Dld, Pdhx, Pdha2, Pdhb, Dlat, Pdha1, Pck1, Pck2, Pfkp, Pfkl, Pfkm, Pgk1, Mia3, Pgk2, Pgm1, Pgm2, Pkm, Tpi1, Gpd1

Subsystem: Glycolysis/gluconeogenesis